EintestinalisATCC50506 (maureencarey/paradigm): Sphingolipid metabolism
Organism: an organism or community that the file does not name
5 reactions and 3 genes.
The model file names no subsystems; reactions are grouped by the subsystem or pathway that their identifiers have in BiGG, VMH, KEGG or MetaCyc, so a group may be only a fragment of its pathway.

1. Ceramide 2 synthase  26C (CERS226)
   Hexacosanoyl CoA n C260CoA + Phytosphingosine => Ceramide 2 Phytosphingosinen C260 + Coenzyme A + H+  (cytoplasm)
   Genes: Eint_081340-t26_1-p1

2. Ceramide 1 synthase  26C (CERS126)
   Hexacosanoyl CoA n C260CoA + Sphinganine => Ceramide 1 Sphinganinen C260 + Coenzyme A + H+  (cytoplasm)
   Genes: Eint_081340-t26_1-p1

3. Ceramide 1 synthase  24C (CERS124)
   Sphinganine + Tetracosanoyl CoA n C240CoA => Ceramide 1 Sphinganinen C240 + Coenzyme A + H+  (cytoplasm)
   Genes: Eint_081340-t26_1-p1

4. Serine C palmitoyltransferase (SERPT), EC 2.3.1.50
   H+ + Palmitoyl-CoA (n-C16:0CoA) + L-Serine => 3 Dehydrosphinganine + CO2 + Coenzyme A  (cytoplasm)
   Genes: Eint_020800-t26_1-p1 and Eint_050750-t26_1-p1

5. Ceramide 2 synthase  24C (CERS224)
   Phytosphingosine + Tetracosanoyl CoA n C240CoA => Ceramide 2 Phytosphingosinen C240 + Coenzyme A + H+  (cytoplasm)
   Genes: Eint_081340-t26_1-p1